Pathway: Secondary bile acid biosynthesis - Campylobacter lari RM16712
KEGG pathway clm00121
Organism: Campylobacter lari RM16712 (Prokaryotes > Bacteria > Campylobacterota > Campylobacter)
Projected from a reference pathway through KEGG orthologs, so not all of it need apply to this organism.
Class: Metabolism > Lipid metabolism

[Genes]
- UPTC16712_0633: short-chain dehydrogenase/reductase [K00076; EC 1.1.1.159]
